Lactobacillus fermentum strain FTDC 8312 (Tjmoutinho/Lactobacillus): Arginine and proline metabolism
Organism: Limosilactobacillus fermentum
26 reactions and 22 genes.
The model file names no subsystems; reactions are grouped by the subsystem or pathway that their identifiers have in BiGG, VMH, KEGG or MetaCyc, so a group may be only a fragment of its pathway.

1. Creatinine iminohydrolase (rxn02090_c), EC 3.5.4.1, 3.5.4.21
   H2O + H+ + Creatinine <-> NH3 + N-Methylhydantoin  (cytosol)
   Genes: 1613_._133_._peg_._949

2. 1-Pyrroline-4-hydroxy-2-carboxylate aminohydrolase (decyclizing) (rxn01635_c), EC 3.5.4.22
   NH3 + 2,5-Dioxopentanoate -> H2O + H+ + 1-Pyrroline-4-hydroxy-2-carboxylate  (cytosol)
   Genes: 1613_._133_._peg_._951

3. gamma-glutamyl-gamma aminobutyric acid dehydrogenase (rxn05127_c), EC 1.2.1.-
   H2O + NADP + gamma-glutamyl-gamma-butyraldehyde -> NADPH + 2 H+ + gamma-Glutamyl-GABA  (cytosol)
   Genes: 1613_._133_._peg_._1052

4. L-Arginine iminohydrolase (rxn00395_c), EC 3.5.3.6
   H2O + L-Arginine -> NH3 + Citrulline  (cytosol)
   Genes: 1613_._133_._peg_._362 or 1613_._133_._peg_._362

5. N2-Acetyl-L-ornithine:2-oxoglutarate aminotransferase (rxn01637_c), EC 2.6.1.11
   2-Oxoglutarate + N-Acetylornithine <-> L-Glutamate + 2-Acetamido-5-oxopentanoate  (cytosol)
   Genes: 1613_._133_._peg_._881

6. ATP:L-glutamate 5-phosphotransferase (rxn00179_c), EC 2.7.2.11
   ATP + L-Glutamate <-> ADP + L-Glutamyl 5-phosphate  (cytosol)
   Genes: 1613_._133_._peg_._1683

7. L-glutamate-5-semialdehyde:NADP+ 5-oxidoreductase (phosphorylating) (rxn02373_c), EC 1.2.1.41
   NADPH + H+ + L-Glutamyl 5-phosphate -> NADP + Phosphate + L-Glutamate5-semialdehyde  (cytosol)
   Genes: 1613_._133_._peg_._1682

8. L-glutamate 5-semialdehyde dehydratase (spontaneous) (rxn02374_c)
   L-Glutamate5-semialdehyde -> H2O + H+ + 1-Pyrroline-5-carboxylate  (cytosol)

9. L-Proline:NADP+ 5-oxidoreductase (rxn00931_c), EC 1.5.1.2
   NADP + L-Proline <-> NADPH + 2 H+ + 1-Pyrroline-5-carboxylate  (cytosol)
   Genes: 1613_._133_._peg_._1725

10. L-Proline:NAD+ 5-oxidoreductase (rxn00929_c), EC 1.5.1.2
   NAD + L-Proline <-> NADH + 2 H+ + 1-Pyrroline-5-carboxylate  (cytosol)
   Genes: 1613_._133_._peg_._1725

11. Acetyl-CoA:L-glutamate N-acetyltransferase (rxn00192_c), EC 2.3.1.1
   Acetyl-CoA + L-Glutamate -> CoA + H+ + N-Acetyl-L-glutamate  (cytosol)
   Genes: 1613_._133_._peg_._883

12. N2-Acetyl-L-ornithine:L-glutamate N-acetyltransferase (rxn01636_c), EC 2.3.1.35
   L-Glutamate + N-Acetylornithine <-> Ornithine + N-Acetyl-L-glutamate  (cytosol)
   Genes: 1613_._133_._peg_._883

13. L-ornithine carboxy-lyase (putrescine-forming) (rxn00470_c), EC 4.1.1.17
   Ornithine + H+ -> CO2 + Putrescine  (cytosol)
   Genes: 1613_._133_._peg_._1046

14. L-ornithine ammonia-lyase (cyclizing; L-proline-forming) (rxn00471_c), EC 4.3.1.12
   Ornithine -> NH3 + L-Proline  (cytosol)
   Genes: 1613_._133_._peg_._1141

15. L-Arginine:4-aminobutanoate amidinotransferase (rxn01461_c), EC 2.1.4.1
   L-Arginine + GABA <-> Ornithine + 4-Guanidinobutanoate  (cytosol)
   Genes: 1613_._133_._peg_._2160

16. Carbamoyl-phosphate:L-ornithine carbamoyltransferase (rxn01019_c), EC 2.1.3.3
   Ornithine + Carbamoylphosphate -> Phosphate + H+ + Citrulline  (cytosol)
   Genes: 1613_._133_._peg_._360

17. 4-Guanidinobutanoate amidinohydrolase (rxn01462_c), EC 3.5.3.7
   H2O + 4-Guanidinobutanoate <-> Urea + GABA  (cytosol)
   Genes: 1613_._133_._peg_._1118

18. ATP:N-acetyl-L-glutamate 5-phosphotransferase (rxn01917_c), EC 2.7.2.8
   ATP + N-Acetyl-L-glutamate <-> ADP + n-acetylglutamyl-phosphate  (cytosol)
   Genes: 1613_._133_._peg_._882 or 1613_._133_._peg_._882

19. N-acetyl-L-glutamate-5-semialdehyde:NADP+ 5-oxidoreductase (phosphrylating) (rxn02465_c), EC 1.2.1.38
   NADPH + H+ + n-acetylglutamyl-phosphate -> NADP + Phosphate + 2-Acetamido-5-oxopentanoate  (cytosol)
   Genes: 1613_._133_._peg_._884

20. 4-Guanidinobutanamide amidohydrolase (rxn02275_c), EC 3.5.1.4
   H2O + 4-Guanidinobutanamide -> NH3 + 4-Guanidinobutanoate  (cytosol)
   Genes: 1613_._133_._peg_._406

21. L-Arginine amidinohydrolase (rxn00394_c), EC 3.5.3.1
   H2O + L-Arginine -> Ornithine + Urea  (cytosol)
   Genes: 1613_._133_._peg_._2061

22. carbamoyl-phosphate:N2-acetyl-L-ornithine carbamoyltransferase (rxn05012_c), EC 2.1.3.9
   Carbamoylphosphate + N-Acetylornithine -> Phosphate + H+ + N-Acetyl-L-citrulline  (cytosol)
   Genes: 1613_._133_._peg_._2159 or 1613_._133_._peg_._2162

23. 4-aminobutanal:NAD+ 1-oxidoreductase (rxn01851_c), EC 1.2.1.-, 1.2.1.19, 1.2.1.3
   H2O + NAD + 4-Aminobutanal -> NADH + 2 H+ + GABA  (cytosol)
   Genes: 1613_._133_._peg_._1052

24. rxn05126 (rxn05126_c), EC 1.2.1.-
   H2O + NAD + gamma-glutamyl-gamma-butyraldehyde -> NADH + 2 H+ + gamma-Glutamyl-GABA  (cytosol)
   Genes: 1613_._133_._peg_._1052

25. N2-succinyl-L-arginine iminohydrolase (decarboxylating) (rxn02927_c), EC 2.6.1.69, 3.5.3.23
   2 H2O + 2 H+ + N2-Succinyl-L-arginine -> CO2 + 2 NH3 + N2-Succinyl-L-ornithine  (cytosol)
   Genes: 1613_._133_._peg_._362

26. Urea-1-carboxylate amidohydrolase (rxn00002_c), EC 3.5.1.54
   H2O + 3 H+ + Allophanate -> 2 CO2 + 2 NH3  (cytosol)
   Genes: 1613_._133_._peg_._2030 and 1613_._133_._peg_._2031